model_iRV930 (hongzhonglu/AlphaGEM): Aminoacyl-tRNA biosynthesis
Organism: an organism or community that the file does not name
20 reactions and 32 genes.

1. ATP+L-Serine+tRNA(Ser)<=>AMP+Diphosphate+L-Seryl-tRNA(Ser), EC 6.1.1.11
   L-Serine + tRNA(Ser) + ATP ⇌ AMP + L-Seryl-tRNA(Ser) + Diphosphate  (CYTOPLASM)
   Genes: SES1 [CAALFM_C302780WA] or CAALFM_C600390WA

2. tRNA(Glu)+L-Glutamate+ATP=>L-Glutamyl-tRNA(Glu)+Diphosphate+AMP, EC 6.1.1.17, 6.1.1.24
   tRNA(Glu) + ATP + L-Glutamate → AMP + Diphosphate + L-Glutamyl-tRNA(Glu)  (CYTOPLASM)
   Genes: CAALFM_CR03110WA or GUS1 [CAALFM_C700620WA]

3. ATP+L-Asparagine+tRNA(Asn)<=>AMP+Diphosphate+L-Asparaginyl-tRNA(Asn), EC 6.1.1.22
   L-Asparagine + tRNA(Asn) + ATP ⇌ L-Asparaginyl-tRNA(Asn) + AMP + Diphosphate  (CYTOPLASM)
   Genes: DED81 [CAALFM_C703670WA] or CAALFM_C703640CA

4. ATP+L-Leucine+tRNA(Leu)<=>AMP+Diphosphate+L-Leucyl-tRNA, EC 6.1.1.4
   L-Leucine + ATP + tRNA(Leu) ⇌ AMP + L-Leucyl-tRNA + Diphosphate  (CYTOPLASM)
   Genes: CDC60 [CAALFM_CR01690CA] or NAM2 [CAALFM_C603450CA]

5. ATP+L-Tyrosine+tRNA(Tyr)<=>AMP+Diphosphate+L-Tyrosyl-tRNA(Tyr), EC 6.1.1.1
   L-Tyrosine + ATP + tRNA(Tyr) ⇌ AMP + L-Tyrosyl-tRNA(Tyr) + Diphosphate  (CYTOPLASM)
   Genes: CAALFM_C601050WA or TYS1 [CAALFM_C402980WA]

6. ATP+L-Proline+tRNA(Pro)<=>AMP+Diphosphate+L-Prolyl-tRNA(Pro), EC 6.1.1.15
   tRNA(Pro) + ATP + L-Proline ⇌ L-Prolyl-tRNA(Pro) + AMP + Diphosphate  (CYTOPLASM)
   Genes: PRS [CAALFM_CR01480WA] or CAALFM_C703660CA

7. ATP+L-Alanine+tRNA(Ala)<=>AMP+Diphosphate+L-Alanyl-tRNA, EC 6.1.1.7
   ATP + tRNA(Ala) + L-Alanine ⇌ AMP + L-Alanyl-tRNA + Diphosphate  (CYTOPLASM)
   Genes: ALA1 [CAALFM_C603720WA]

8. ATP+L-Glutamine+tRNA(Gln)<=>AMP+Diphosphate+Glutaminyl-tRNA, EC 6.1.1.18
   tRNA(Gln) + L-Glutamine + ATP ⇌ Glutaminyl-tRNA + AMP + Diphosphate  (CYTOPLASM)
   Genes: GLN4 [CAALFM_C700550CA]

9. ATP+L-Isoleucine+tRNA(Ile)<=>AMP+Diphosphate+L-Isoleucyl-tRNA(Ile), EC 6.1.1.5
   ATP + L-Isoleucine + tRNA(Ile) ⇌ L-Isoleucyl-tRNA(Ile) + AMP + Diphosphate  (CYTOPLASM)
   Genes: ILS1 [CAALFM_C604520WA] or CAALFM_CR03400WA

10. ATP+L-Cysteine+tRNA(Cys)<=>AMP+Diphosphate+L-Cysteinyl-tRNA(Cys), EC 6.1.1.16
   L-Cysteine + ATP + tRNA(Cys) ⇌ AMP + L-Cysteinyl-tRNA(Cys) + Diphosphate  (CYTOPLASM)
   Genes: CAALFM_C113030CA

11. ATP+Glycine+tRNA(Gly)<=>AMP+Diphosphate+Glycyl-tRNA(Gly), EC 6.1.1.14
   Glycine + ATP + tRNA(Gly) ⇌ AMP + Glycyl-tRNA(Gly) + Diphosphate  (CYTOPLASM)
   Genes: GRS1 [CAALFM_C105290WA]

12. ATP+L-Phenylalanine+tRNA(Phe)<=>AMP+Diphosphate+L-Phenylalanyl-tRNA(Phe), EC 6.1.1.20
   ATP + L-Phenylalanine + tRNA(Phe) ⇌ L-Phenylalanyl-tRNA(Phe) + AMP + Diphosphate  (CYTOPLASM)
   Genes: FRS1 [CAALFM_CR01760CA] or MSF1 [CAALFM_C200850WA] or FRS2 [CAALFM_C102710WA]

13. ATP+L-Histidine+tRNA(His)<=>AMP+Diphosphate+L-Histidyl-tRNA(His), EC 6.1.1.21
   ATP + tRNA(His) + L-Histidine ⇌ AMP + L-Histidyl-tRNA(His) + Diphosphate  (CYTOPLASM)
   Genes: HTS1 [CAALFM_C505490CA]

14. ATP+L-Tryptophan+tRNA(Trp)<=>AMP+Diphosphate+L-Tryptophanyl-tRNA(Trp), EC 6.1.1.2
   L-Tryptophan + ATP + tRNA(Trp) ⇌ AMP + L-Tryptophanyl-tRNA(Trp) + Diphosphate  (CYTOPLASM)
   Genes: MSW1 [CAALFM_C502770WA] or WRS1 [CAALFM_C112380CA]

15. ATP+L-Lysine+tRNA(Lys)<=>AMP+Diphosphate+L-Lysyl-tRNA, EC 6.1.1.6
   tRNA(Lys) + ATP + L-Lysine ⇌ AMP + L-Lysyl-tRNA + Diphosphate  (CYTOPLASM)
   Genes: MSK1 [CAALFM_C701870WA] or KRS1 [CAALFM_C307410CA]

16. ATP+L-Methionine+tRNA(Met)<=>AMP+Diphosphate+L-Methionyl-tRNA, EC 6.1.1.10
   tRNA(Met) + ATP + L-Methionine ⇌ AMP + Diphosphate + L-Methionyl-tRNA  (CYTOPLASM)
   Genes: MSM1 [CAALFM_C504650CA] or MES1 [CAALFM_C504700CA]

17. ATP+L-Arginine+tRNA(Arg)<=>AMP+Diphosphate+L-Arginyl-tRNA(Arg), EC 6.1.1.19
   ATP + L-Arginine + tRNA(Arg) ⇌ AMP + L-Arginyl-tRNA(Arg) + Diphosphate  (CYTOPLASM)
   Genes: CAALFM_C101530CA

18. ATP+L-Threonine+tRNA(Thr)<=>AMP+Diphosphate+L-Threonyl-tRNA(Thr), EC 6.1.1.3
   ATP + L-Threonine + tRNA(Thr) ⇌ AMP + L-Threonyl-tRNA(Thr) + Diphosphate  (CYTOPLASM)
   Genes: MST1 [CAALFM_C102930CA] or THS1 [CAALFM_C500110CA]

19. tRNA(Asp)+L-Aspartate+ATP<=>L-Aspartyl-tRNA(Asp)+Diphosphate+AMP, EC 6.1.1.23
   L-Aspartate + ATP + tRNA(Asp) ⇌ AMP + L-Aspartyl-tRNA(Asp) + Diphosphate  (CYTOPLASM)

20. ATP+L-Valine+tRNA(Val)<=>AMP+Diphosphate+L-Valyl-tRNA(Val), EC 6.1.1.9
   L-Valine + ATP + tRNA(Val) ⇌ L-Valyl-tRNA(Val) + AMP + Diphosphate  (CYTOPLASM)
   Genes: VAS1 [CAALFM_C206640CA]

Genes: SES1, CAALFM_C600390WA, CAALFM_CR03110WA, GUS1, DED81, CAALFM_C703640CA, CDC60, NAM2, CAALFM_C601050WA, TYS1, PRS, CAALFM_C703660CA, ALA1, GLN4, ILS1, CAALFM_CR03400WA, CAALFM_C113030CA, GRS1, FRS1, MSF1, FRS2, HTS1, MSW1, WRS1, MSK1, KRS1, MSM1, MES1, CAALFM_C101530CA, MST1, THS1, VAS1